EMBL GEMs Mycobacterium rhodesiae JS60: Reactions with no subsystem
Organism: Mycobacterium rhodesiae JS60
22 reactions and 19 genes.

reaction | equation | compartment | EC | gene rule | PMID
4 carboxymuconolactone decarboxylase | 4-Carboxymuconolactone → CO2 + H+ + 5-Oxo-4,5-dihydrofuran-2-acetate | cytosol | 4.1.1.44 | WP_005139111.1 | -
Cystathionine b synthase | L-Homocysteine + L-Serine → H2O + L Cystathionine | cytosol | - | - | -
Cystathionine g lyase | H2O + L Cystathionine → 2-Oxobutanoate + L-Cysteine + Ammonium | cytosol | - | WP_005141749.1 | -
Cysteine lyase (nadph) | L-Cysteine + H+ + NADPH → L-Alanine + Hydrogen sulfide + NADP+ | cytosol | - | WP_005138508.1 | -
Biomass reaction | 0.000215957 10-Formyltetrahydrofolate + 0.497466 L-Alanine + 0.000215957 S-Adenosyl-L-methionine + 0.286451 L-Arginine + 0.233442 L-Asparagine + 0.233442 L-Aspartate + 52.4155 ATP + 0.00504062 Calcium + 0.00504062 Chloride + 0.000557809 CoA + 9.68419e-05 Co2+ + 0.129292 CTP + 0.000686609 Cu2+ + 0.0886878 L-Cysteine + 0.0253397 DATP + 0.0261638 DCTP + 0.0261638 DGTP + 0.0253397 DTTP + 0.000215957 FAD + 0.00650293 Fe2+ + 0.00756142 Fe3+ + 0.254849 L-Glutamine + 0.254849 L-Glutamate + 0.59329 Glycine + 0.208303 GTP + 47.0666 H2O + 0.0917461 L-Histidine + 0.281354 L-Isoleucine + 0.189029 Potassium + 0.436303 L-Leucine + 0.332324 L-Lysine + 0.148832 L-Methionine + 0.00840103 Magnesium + 0.000215957 5,10-Methylenetetrahydrofolate + 0.000669178 Mn2+ + 9.68419e-05 Menaquinol 8 + 0.00177318 NAD+ + 0.000432883 NADP+ + 0.179414 L-Phenylalanine + 0.214074 L-Proline + 0.000215957 Pyridoxal 5'-phosphate + 0.000215957 Riboflavin + 0.208977 L-Serine + 0.004201 Sulfate + 0.000215957 5,6,7,8-Tetrahydrofolate + 0.000215957 Thiamine diphosphate + 0.245675 L-Threonine + 0.0550478 L-Tryptophan + 0.133541 L-Tyrosine + 0.0968419 Undecaprenyl-diphospho-N-acetylmuramoyl-(N-acetylglucosamine)-L-ala-D-glu-meso-2,6-diaminopimeloyl-D-ala-D-ala + 0.139553 UTP + 0.409798 L-Valine + 0.000330231 Zinc → 52.2462 ADP + 52.2462 H+ + 52.242 Phosphate + 0.749462 Diphosphate | cytosol | - | - | -
3 hydroxyacyl CoA dehydratase  3 hydroxydodecanoyl CoA | (S)-3-Hydroxydodecanoyl-CoA ⇌ H2O + Trans Dodec 2 enoyl CoA | cytosol | - | WP_005144090.1 or WP_036420890.1 | -
NAD(P)H-flavin oxidoreductase | Reduced FMN + NADP+ → FMN + H+ + NADPH | cytosol | 1.5.1.39 | WP_005141568.1 | -
3 hydroxyacyl CoA dehydrogenase  acetoacetyl CoA | Acetoacetyl-CoA + H+ + NADH ⇌ NAD+ + S 3 Hydroxybutyryl CoA | cytosol | - | WP_050950379.1 | -
3 hydroxyacyl CoA dehydratase  3 hydroxybutanoyl CoA | S 3 Hydroxybutyryl CoA ⇌ Crotonoyl-CoA + H2O | cytosol | - | WP_005144090.1 or WP_036420890.1 | -
Acetohydroxy acid isomeroreductase | (S)-2-Acetolactate + H+ + NADPH → (R)-2,3-Dihydroxy-3-methylbutanoate + NADP+ | cytosol | 1.1.1.86 | WP_036421019.1 | -
3-ketoacyl-CoA thiolase | 3-Oxohexanoyl-CoA + CoA → Acetyl-CoA + Butanoyl-CoA | cytosol | 2.3.1.9 | WP_005138956.1 or WP_005140700.1 or WP_005142699.1 or WP_005146124.1 or WP_005147141.1 | -
Hydroxymethylglutaryl CoA synthase (ir) | Acetoacetyl-CoA + Acetyl-CoA + H2O → CoA + H+ + Hydroxymethylglutaryl CoA | cytosol | 2.3.3.10 | WP_005141393.1 | -
3-ketoacyl-CoA thiolase | 3-Oxooctanoyl-CoA + CoA → Acetyl-CoA + Hexanoyl-CoA (n-C6:0CoA) | cytosol | 2.3.1.9 | WP_005138956.1 or WP_005140700.1 or WP_005142699.1 or WP_005146124.1 or WP_005147141.1 | -
3-ketoacyl-CoA thiolase | 3-Oxodecanoyl-CoA + CoA → Acetyl-CoA + Octanoyl-CoA (n-C8:0CoA) | cytosol | 2.3.1.9 | WP_005138956.1 or WP_005140700.1 or WP_005142699.1 or WP_005146124.1 or WP_005147141.1 | -
3-ketoacyl-CoA thiolase | 3-Oxododecanoyl-CoA + CoA → Acetyl-CoA + Decanoyl-CoA (n-C10:0CoA) | cytosol | 2.3.1.9 | WP_005138956.1 or WP_005140700.1 or WP_005142699.1 or WP_005146124.1 or WP_005147141.1 | -
3-ketoacyl-CoA thiolase | 3-Oxotetradecanoyl-CoA + CoA → Acetyl-CoA + Dodecanoyl-CoA (n-C12:0CoA) | cytosol | 2.3.1.9 | WP_005138956.1 or WP_005140700.1 or WP_005142699.1 or WP_005146124.1 or WP_005147141.1 | -
3-ketoacyl-CoA thiolase | 3-Oxohexadecanoyl-CoA + CoA → Acetyl-CoA + Tetradecanoyl-CoA (n-C14:0CoA) | cytosol | 2.3.1.9 | WP_005138956.1 or WP_005140700.1 or WP_005142699.1 or WP_005146124.1 or WP_005147141.1 | -
Nicotinate phosphoribosyltransferase | Nicotinate D-ribonucleotide + Diphosphate ⇌ H+ + Nicotinate + 5-Phospho-alpha-D-ribose 1-diphosphate | cytosol | - | WP_081479199.1 | -
OP4ENH3 | H2O + 2-Oxopent-4-enoate → 4-Hydroxy-2-oxopentanoate | cytosol | 4.2.1.80 | WP_005141511.1 | -
HOPNTAL3 | 4-Hydroxy-2-oxopentanoate → Acetaldehyde + Pyruvate | cytosol | 4.1.3.39 | WP_005141514.1 | -
Phosphoglycerate mutase | 3-Phospho-D-glycerate ⇌ D-Glycerate 2-phosphate | cytosol | 5.4.2.12 | WP_005144961.1 | -
PPGKr | D-Glucose 6-phosphate + H2O → D-Glucose + Phosphate | cytosol | 3.1.3.9 | WP_005145707.1 | -

Genes: WP_005139111.1, WP_005138508.1, WP_005141749.1, WP_005144090.1, WP_036420890.1, WP_005141568.1, WP_050950379.1, WP_005141393.1, WP_005141514.1, WP_036421019.1, WP_005138956.1, WP_005140700.1, WP_005142699.1, WP_005146124.1, WP_005147141.1, WP_081479199.1, WP_005141511.1, WP_005144961.1, WP_005145707.1